One subsystem of AGORA2 Enterococcus faecalis 7330112 3, a genome-scale metabolic model of Enterococcus faecalis 7330112 3, version 2.01: 64 reactions and 32 genes.

reaction | equation | compartment | EC | gene rule | PMID
CDP-glycerol polyglycerophosphate glycerophosphotransferase | N-Acetyl-beta-D-mannosaminyl-1,4-N-acetyl-D- glucosaminyldiphosphoundecaprenol + 45 CDPglycerol <=> 45 CMP + 45 H+ + Prenol-45n teichoic acid | cytosol | - | (Q9S_RS08175 or Q9S_RS06790) and Q9S_RS12230 | -
D-alanine-polyphosphoribitol ligase | 45 D-alanine + 45 ATP + Prenol-45n teichoic acid => 45 AMP + 45 H2O + 45 Diphosphate + Prenol-45n teichoic acid-alanine substituted | cytosol | - | Q9S_RS05780 and Q9S_RS05785 and Q9S_RS05790 and Q9S_RS05775 | -
Teichoic acid D-alanine substituted export | Peptidoglycan polymer (n-1 subunits) + Prenol-45n teichoic acid-alanine substituted <=> glycerol teichoic acid (n=45), linked, D-ala substituted + Undecaprenyl phosphate | cytosol | - | (Q9S_RS08105 or Q9S_RS06830) and (Q9S_RS06825 or Q9S_RS08110) | -
UDP-N-acetylglucosamine:undecaprenylphosphate N-acetylglucosamine -1-phosphate transferase | UDP-N-acetyl-alpha-D-glucosamine(2-) + Undecaprenyl phosphate => UMP + Undecaprenyl diphospho N-acetyl-glucosamine | cytosol | 2.7.8.33 | Q9S_RS08045 | -
Minor teichoic acid synthesis (n=30) | H2O + 30 UDP-N-acetyl-D-galactosamine(2-) + 30 UDPglucose <=> minor teichoic acid (acetylgalactosamine glucose phosphate, n=30) + 30 UDP + 30 UMP | cytosol | - | - | -
phospho-N-acetylmuramoyl-pentapeptide-transferase (gamma-glutamate) | UDP-N-acetylmuramoyl-L-alanyl-gamma-D-glutamyl-L-lysyl-D-alanyl-D-alanine + Undecaprenyl phosphate => Undecaprenyl-diphospho-N-acetylmuramoyl-L-alanyl-gamma-D-glutamyl-L-lysyl-D-alanyl-D-alanine + UMP | cytosol | 2.7.8.13 | Q9S_RS13195 | -
UDP-N-acetylglucosamine-N-acetylmuramyl-(pentapeptide)pyrophosphoryl-undecaprenol N-acetylglucosamine transferase | Undecaprenyl-diphospho-N-acetylmuramoyl-L-alanyl-gamma-D-glutamyl-L-lysyl-D-alanyl-D-alanine + UDP-N-acetyl-alpha-D-glucosamine(2-) => H+ + Undecaprenyl-diphospho-N-acetylmuramoyl-(N-acetylglucosamine)-L-alanyl-gamma-D-glutamyl-L-lysyl-D-alanyl-D-alanine + UDP | cytosol | 2.4.1.227 | Q9S_RS13185 | -
glutamine synthetase (uaaGgla) | ATP + Ammonium + Undecaprenyl-diphospho-N-acetylmuramoyl-(N-acetylglucosamine)-L-alanyl-gamma-D-glutamyl-L-lysyl-D-alanyl-D-alanine => ADP + H+ + phosphate + Undecaprenyl-diphospho-N-acetylmuramoyl-(N-acetylglucosamine)-L-alanyl-D-isoglutaminyl-L-lysyl-D-alanyl-D-alanine | cytosol | 6.3.1.2 | Q9S_RS08215 | -
phospho-N-acetylmuramoyl-pentapeptide-transferase (meso-2,6-diaminopimelate) | Undecaprenyl phosphate + UDP-N-acetylmuramoyl-L-alanyl-D-glutamyl-meso-2,6-diaminopimeloyl-D-alanyl-D-alanine => Undecaprenyl-diphospho-N-acetylmuramoyl-L-alanyl-D-glutamyl-meso-2,6-diaminopimeloyl-D-alanyl-D-alanine + UMP | cytosol | 2.7.8.13 | Q9S_RS13195 | -
UDP-N-acetylglucosamine-N-acetylmuramyl-(pentapeptide)pyrophosphoryl-undecaprenol N-acetylglucosamine transferase | UDP-N-acetyl-alpha-D-glucosamine(2-) + Undecaprenyl-diphospho-N-acetylmuramoyl-L-alanyl-D-glutamyl-meso-2,6-diaminopimeloyl-D-alanyl-D-alanine => H+ + Undecaprenyl-diphospho-N-acetylmuramoyl-(N-acetylglucosamine)-L-ala-D-glu-meso-2,6-diaminopimeloyl-D-ala-D-ala + UDP | cytosol | 2.4.1.227 | Q9S_RS13185 | -
glutamine synthetase (uaagmda) | ATP + Ammonium + Undecaprenyl-diphospho-N-acetylmuramoyl-(N-acetylglucosamine)-L-ala-D-glu-meso-2,6-diaminopimeloyl-D-ala-D-ala => ADP + H+ + phosphate + Undecaprenyl-diphospho-N-acetylmuramoyl-(N-acetylglucosamine)-L-alanyl-D-glutaminyl-meso-2,6-diaminopimeloyl-D-alanyl-D-alanine | cytosol | 6.3.1.2 | Q9S_RS08215 | -
Peptidoglycan subunit synthesis | Peptidoglycan polymer (n-1 subunits) + H+ + Undecaprenyl-diphospho-N-acetylmuramoyl-(N-acetylglucosamine)-L-ala-D-glu-meso-2,6-diaminopimeloyl-D-ala-D-ala => Peptidoglycan polymer (n subunits) + CO2 + Undecaprenyl diphosphate | cytosol | - | Q9S_RS18040 or Q9S_RS14750 or Q9S_RS12350 or Q9S_RS09805 | -
undecaprenyl-diphosphatase | H2O + Undecaprenyl diphosphate => H+ + phosphate + Undecaprenyl phosphate | cytosol | 3.6.1.27 | Q9S_RS07035 | -
Teichoic acid glucose substituted export | Peptidoglycan polymer (n-1 subunits) + Prenol-45n teichoic acid-glucose substituted <=> glycerol teichoic acid (n=45), linked, glucose substituted + Undecaprenyl phosphate | cytosol | - | (Q9S_RS06825 or Q9S_RS08110) and (Q9S_RS08105 or Q9S_RS06830) | -
Teichoic acid unsubstituted export | Peptidoglycan polymer (n-1 subunits) + Prenol-45n teichoic acid <=> glycerol teichoic acid (n=45), linked, unsubstituted + Undecaprenyl phosphate | cytosol | - | (Q9S_RS06825 or Q9S_RS08110) and (Q9S_RS06830 or Q9S_RS08105) | -
Polyglycerol-phosphate alpha-glucosyltransferase | Prenol-45n teichoic acid + 45 UDPglucose <=> 45 H+ + Prenol-45n teichoic acid-glucose substituted + 45 UDP | cytosol | - | - | -
Ethanolamine ammonia-lyase | Ethanolamine => Acetaldehyde + Ammonium | cytosol | 4.3.1.7 | Q9S_RS10330 or Q9S_RS10335 | -
glucosamine-1-phosphate N-acetyltransferase | Acetyl-CoA + D-Glucosamine 1-phosphate => N-Acetyl-D-glucosamine 1-phosphate + CoA + H+ | cytosol | 2.3.1.157 | 1151199.3.2640_5_4.peg | -
glutamine synthetase (uaaAgld) | ATP + Ammonium + Undecaprenyl-diphospho-N-acetylmuramoyl-(N-acetylglucosamine)-L-alanyl-D-glutamyl-L-lysyl-D-alanyl-D-alanine => ADP + H+ + phosphate + Undecaprenyl-diphospho-N-acetylmuramoyl-(N-acetylglucosamine)-L-alanyl-D-glutaminyl-L-lysyl-D-alanyl-D-alanine | cytosol | 6.3.1.2 | Q9S_RS08215 | -
Hexadecanoyl(palmitoyl)-glycerol-3-phosphate O-acyltransferase | Glycerol 3-phosphate + fa6coa,Iso-C16:0 CoA Isohexadecanoyl-CoA <=> 1-hexadecanoyl-sn-glycerol 3-phosphate + CoA | cytosol | - | unknown gene and Q9S_RS04430 | -
isoheptadecanoyl-UDP-glucosyltransferase (monoglucosyl) | 1,2-Diisoheptadecanoyl-sn-glycerol + UDPglucose <=> H+ + Monoglucosyl-1,2 diisoheptadecanoylglycerol + UDP | cytosol | - | - | -
isoheptadecanoyl-UDP-glucosyltransferase (diglucosyl) | Monoglucosyl-1,2 diisoheptadecanoylglycerol + UDPglucose <=> Diglucosyl-1,2 diisoheptadecanoylglycerol + H+ + UDP | cytosol | - | - | -
isoheptadecanoyl-lipoteichoic acid synthesis (n=24), linked, unsubstituted | 24 CDPglycerol + Diglucosyl-1,2 diisoheptadecanoylglycerol <=> 24 CMP + 24 H+ + Isoheptadecanoyllipoteichoic acid (n=24), linked, unsubstituted | cytosol | 2.7.8.12 | Q9S_RS06790 or Q9S_RS08175 | -
Isoheptadecanoyl-lipoteichoic acid synthesis n=24 linked glucose substituted | Isoheptadecanoyllipoteichoic acid (n=24), linked, unsubstituted + 24 UDPglucose <=> 24 H+ + Isoheptadecanoyllipoteichoic acid (n=24), linked, glucose substituted + 24 UDP | cytosol | - | - | -
Isoheptadecanoyl-lipoteichoic acid synthesis n=24 unlinked D-alanine substituted | 24 D-alanine + 24 ATP + Isoheptadecanoyllipoteichoic acid (n=24), linked, unsubstituted => 24 AMP + 24 H2O + Isoheptadecanoyllipoteichoic acid (n=24), linked, D-alanine substituted + 24 Diphosphate | cytosol | - | Q9S_RS05790 | -
isoheptadecanoyl-lipoteichoic acid synthesis (n=24), linked, N-acetylglucosamine substituted | Isoheptadecanoyllipoteichoic acid (n=24), linked, unsubstituted + 24 UDP-N-acetyl-alpha-D-glucosamine(2-) <=> 24 H+ + Isoheptadecanoyllipoteichoic acid (n=24), linked, N-acetyl-D-glucosamine + 24 UDP | cytosol | 2.7.8.- | Q9S_RS08045 | -
phosphoglucosamine mutase | D-Glucosamine 1-phosphate <=> D-Glucosamine 6-phosphate | cytosol | 5.4.2.10 | 1151199.3.2193_3.peg or 1151199.3.684_3.peg or 1151199.3.912_3.peg | -
Stearoyl-glycerol-3-phosphate O-acyltransferase | Glycerol 3-phosphate + Stearoyl-CoA (n-C18:0CoA) => 1-octadecanoyl-sn-glycerol 3-phosphate + CoA | cytosol | - | unknown gene and Q9S_RS04430 | -
Stearoyl-UDP-glucosyltransferase monoglucosyl | 1,2-Diacyl-sn-glycerol (dioctadecanoyl, n-C18:0) + UDPglucose => H+ + Monoglucosyl-1,2 distearoylglycerol + UDP | cytosol | - | - | -
Stearoyl-UDP-glucosyltransferase diglucosyl | Monoglucosyl-1,2 distearoylglycerol + UDPglucose => Diglucosyl-1,2 distearoylglycerol + H+ + UDP | cytosol | - | - | -
stearoyl-lipoteichoic acid synthesis (n=24), linked, unsubstituted | 24 CDPglycerol + Diglucosyl-1,2 distearoylglycerol <=> 24 CMP + 24 H+ + Stearoyllipoteichoic acid (n=24), linked, unsubstituted | cytosol | 2.7.8.12 | Q9S_RS08175 or Q9S_RS06790 | -
Stearoyl-lipoteichoic acsd synthesis n=24 linked glucose substituted | Stearoyllipoteichoic acid (n=24), linked, unsubstituted + 24 UDPglucose <=> 24 H+ + Stearoyllipoteichoic acid (n=24), linked, glucose substituted + 24 UDP | cytosol | - | - | -
Stearoyl-lipoteichoic acid synthesis n=24 unlinked D-alanine substituted | 24 D-alanine + 24 ATP + Stearoyllipoteichoic acid (n=24), linked, unsubstituted => 24 AMP + 24 H2O + 24 Diphosphate + Stearoyllipoteichoic acid (n=24), linked, D-alanine substituted | cytosol | - | Q9S_RS05790 | -
stearoyl-lipoteichoic acid synthesis (n=24), linked, N-acetylglucosamine substituted | Stearoyllipoteichoic acid (n=24), linked, unsubstituted + 24 UDP-N-acetyl-alpha-D-glucosamine(2-) <=> 24 H+ + Stearoyllipoteichoic acid (n=24), linked, N-acetyl-D-glucosamine + 24 UDP | cytosol | 2.7.8.- | Q9S_RS08045 | -
Tetradecanoyl-CoA(myristoyl)-glycerol-3-phosphate O-acyltransferase | Glycerol 3-phosphate + Tetradecanoyl-CoA (n-C14:0CoA) <=> 1-tetradecanoyl-sn-glycerol 3-phosphate + CoA | cytosol | - | Q9S_RS04430 and unknown gene | -
DTDP-4-Dehydrorhamnose 3, 5-Epimerase | dTDP-4-dehydro-6-deoxy-alpha-D-glucose(2-) => dTDP-4-dehydro-6-deoxy-L-mannose(2-) | cytosol | 5.1.3.13 | Q9S_RS08070 | -
myristoyl-lipoteichoic acid synthesis (n=24), linked, unsubstituted | 24 CDPglycerol + Diglucosyl-1,2 dimyristoylglycerol <=> 24 CMP + 24 H+ + Myristoyllipoteichoic acid (n=24), linked, unsubstituted | cytosol | 2.7.8.12 | Q9S_RS06790 or Q9S_RS08175 | -
Myristoyl-lipoteichoic acid synthesis n=24 unlinked D-alanine substituted | 24 D-alanine + 24 ATP + Myristoyllipoteichoic acid (n=24), linked, unsubstituted => 24 AMP + 24 H2O + Myristoyllipoteichoic acid (n=24), linked, D-alanine substituted + 24 Diphosphate | cytosol | - | Q9S_RS05790 | -
myristoyl-lipoteichoic acid synthesis (n=24), linked, N-acetylglucosamine substituted | Myristoyllipoteichoic acid (n=24), linked, unsubstituted + 24 UDP-N-acetyl-alpha-D-glucosamine(2-) <=> 24 H+ + Myristoyllipoteichoic acid (n=24), linked, N-acetyl-D-glucosamine + 24 UDP | cytosol | 2.7.8.- | Q9S_RS08045 | -
palmitoyl-lipoteichoic acid synthesis (n=24), linked, unsubstituted | 24 CDPglycerol + Diglucosyl-1,2 dipalmitoylglycerol <=> 24 CMP + 24 H+ + Palmitoyllipoteichoic acid (n=24), linked, unsubstituted | cytosol | 2.7.8.12 | Q9S_RS08175 or Q9S_RS06790 | -
Palmitoyl-lipoteichoic acid synthesis n=24 unlinked D-alanine substituted | 24 D-alanine + 24 ATP + Palmitoyllipoteichoic acid (n=24), linked, unsubstituted => 24 AMP + 24 H2O + Palmitoyllipoteichoic acid (n=24), linked, D-alanine substituted + 24 Diphosphate | cytosol | - | Q9S_RS05790 | -
palmitoyl-lipoteichoic acid synthesis (n=24), linked, N-acetylglucosamine substituted | Palmitoyllipoteichoic acid (n=24), linked, unsubstituted + 24 UDP-N-acetyl-alpha-D-glucosamine(2-) <=> 24 H+ + Palmitoyllipoteichoic acid (n=24), linked, N-acetyl-D-glucosamine + 24 UDP | cytosol | 2.7.8.- | Q9S_RS08045 | -
anteisopentadecanoyl-lipoteichoic acid synthesis (n=24), linked, unsubstituted | 24 CDPglycerol + Diglucosyl-1,2 dianteisopentadecanoylglycerol <=> Anteisopentadecanoyllipoteichoic acid (n=24), linked, unsubstituted + 24 CMP + 24 H+ | cytosol | 2.7.8.12 | Q9S_RS06790 or Q9S_RS08175 | -
Anteisopentadecanoyl-lipoteichoic acid synthesis n=24 unlinked D-alanine substituted | Anteisopentadecanoyllipoteichoic acid (n=24), linked, unsubstituted + 24 D-alanine + 24 ATP => Anteisopentadecanoyllipoteichoic acid (n=24), linked, D-alanine substituted + 24 AMP + 24 H2O + 24 Diphosphate | cytosol | - | Q9S_RS05790 | -
anteisopentadecanoyl-lipoteichoic acid synthesis (n=24), linked, N-acetylglucosamine substituted | Anteisopentadecanoyllipoteichoic acid (n=24), linked, unsubstituted + 24 UDP-N-acetyl-alpha-D-glucosamine(2-) <=> Anteisopentadecanoyllipoteichoic acid (n=24), linked, N-acetyl-D-glucosamine + 24 H+ + 24 UDP | cytosol | 2.7.8.- | Q9S_RS08045 | -
anteisoheptadecanoyl-lipoteichoic acid synthesis (n=24), linked, unsubstituted | 24 CDPglycerol + Diglucosyl-1,2 dianteisoheptadecanoylglycerol <=> Anteisoheptadecanoyllipoteichoic acid (n=24), linked, unsubstituted + 24 CMP + 24 H+ | cytosol | 2.7.8.12 | Q9S_RS06790 or Q9S_RS08175 | -
Anteisoheptadecanoyl-lipoteichoic acid synthesis n=24 linked glucose substituted | Anteisoheptadecanoyllipoteichoic acid (n=24), linked, unsubstituted + 24 UDPglucose <=> Anteisoheptadecanoyllipoteichoic acid (n=24), linked, glucose substituted + 24 H+ + 24 UDP | cytosol | - | - | -
Anteisoheptadecanoyl-lipoteichoic acid synthesis n=24 unlinked D-alanine substituted | Anteisoheptadecanoyllipoteichoic acid (n=24), linked, unsubstituted + 24 D-alanine + 24 ATP => Anteisoheptadecanoyllipoteichoic acid (n=24), linked, D-alanine substituted + 24 AMP + 24 H2O + 24 Diphosphate | cytosol | - | Q9S_RS05790 | -
anteisoheptadecanoyl-lipoteichoic acid synthesis (n=24), linked, N-acetylglucosamine substituted | Anteisoheptadecanoyllipoteichoic acid (n=24), linked, unsubstituted + 24 UDP-N-acetyl-alpha-D-glucosamine(2-) <=> Anteisoheptadecanoyllipoteichoic acid (n=24), linked, N-acetyl-D-glucosamine + 24 H+ + 24 UDP | cytosol | 2.7.8.- | Q9S_RS08045 | -
isotetradecanoyl-lipoteichoic acid synthesis (n=24), linked, unsubstituted | 24 CDPglycerol + Diglucosyl-1,2 diisotetradecanoylglycerol <=> 24 CMP + 24 H+ + Isotetradecanoyllipoteichoic acid (n=24), linked, unsubstituted | cytosol | 2.7.8.12 | Q9S_RS08175 or Q9S_RS06790 | -
Isotetradecanoyl-lipoteichoic acid synthesis n=24 unlinked D-alanine substituted | 24 D-alanine + 24 ATP + Isotetradecanoyllipoteichoic acid (n=24), linked, unsubstituted => 24 AMP + 24 H2O + Isotetradecanoyllipoteichoic acid (n=24), linked, D-alanine substituted + 24 Diphosphate | cytosol | - | Q9S_RS05790 | -
isotetradecanoyl-lipoteichoic acid synthesis (n=24), linked, N-acetylglucosamine substituted | Isotetradecanoyllipoteichoic acid (n=24), linked, unsubstituted + 24 UDP-N-acetyl-alpha-D-glucosamine(2-) <=> 24 H+ + Isotetradecanoyllipoteichoic acid (n=24), linked, N-acetyl-D-glucosamine + 24 UDP | cytosol | 2.7.8.- | Q9S_RS08045 | -
isopentadecanoyl-lipoteichoic acid synthesis (n=24), linked, unsubstituted | 24 CDPglycerol + Diglucosyl-1,2 diisopentadecanoylglycerol <=> 24 CMP + 24 H+ + Isopentadecanoyllipoteichoic acid (n=24), linked, unsubstituted | cytosol | 2.7.8.12 | Q9S_RS08175 or Q9S_RS06790 | -
Isopentadecanoyl-lipoteichoic acid synthesis n=24 unlinked D-alanine substituted | 24 D-alanine + 24 ATP + Isopentadecanoyllipoteichoic acid (n=24), linked, unsubstituted => 24 AMP + 24 H2O + Isopentadecanoyllipoteichoic acid (n=24), linked, D-alanine substituted + 24 Diphosphate | cytosol | - | Q9S_RS05790 | -
isopentadecanoyl-lipoteichoic acid synthesis (n=24), linked, N-acetylglucosamine substituted | Isopentadecanoyllipoteichoic acid (n=24), linked, unsubstituted + 24 UDP-N-acetyl-alpha-D-glucosamine(2-) <=> 24 H+ + Isopentadecanoyllipoteichoic acid (n=24), linked, N-acetyl-D-glucosamine + 24 UDP | cytosol | 2.7.8.- | Q9S_RS08045 | -
isohexadecanoyl-lipoteichoic acid synthesis (n=24), linked, unsubstituted | 24 CDPglycerol + Diglucosyl-1,2 diisohexadecanoylglycerol <=> 24 CMP + 24 H+ + Isohexadecanoyllipoteichoic acid (n=24), linked, unsubstituted | cytosol | 2.7.8.12 | Q9S_RS06790 or Q9S_RS08175 | -
Isohexadecanoyl-lipoteichoic acid synthesis n=24 unlinked D-alanine substituted | 24 D-alanine + 24 ATP + Isohexadecanoyllipoteichoic acid (n=24), linked, unsubstituted => 24 AMP + 24 H2O + Isohexadecanoyllipoteichoic acid (n=24), linked, D-alanine substituted + 24 Diphosphate | cytosol | - | Q9S_RS05790 | -
isohexadecanoyl-lipoteichoic acid synthesis (n=24), linked, N-acetylglucosamine substituted | Isohexadecanoyllipoteichoic acid (n=24), linked, unsubstituted + 24 UDP-N-acetyl-alpha-D-glucosamine(2-) <=> 24 H+ + Isohexadecanoyllipoteichoic acid (n=24), linked, N-acetyl-D-glucosamine + 24 UDP | cytosol | 2.7.8.- | Q9S_RS08045 | -
UDP-N-acetylenolpyruvoylglucosamine reductase | H+ + NADPH + UDP-N-acetyl-3-O-(1-carboxyvinyl)-D-glucosamine => NADP+ + UDP-N-acetylmuramate | cytosol | 1.1.1.158 | Q9S_RS05850 | -
UDP-N-acetylmuramoyl-L-alanine synthetase | L-alanine + ATP + UDP-N-acetylmuramate => ADP + H+ + phosphate + UDP-N-acetylmuramoyl-L-alanine | cytosol | 6.3.2.8 | Q9S_RS09125 | -
UDP-N-acetylmuramoyl-L-alanyl-D-glutamate synthetase | ATP + D-Glutamate + UDP-N-acetylmuramoyl-L-alanine => ADP + H+ + phosphate + UDP-N-acetylmuramoyl-L-alanyl-D-glutamate | cytosol | 6.3.2.9 | Q9S_RS13190 | -
UDP-N-acetylmuramoyl-L-alanyl-D-glutamyl-meso-2,6-diaminopimelate synthetase | meso-2,6-Diaminoheptanedioate + ATP + UDP-N-acetylmuramoyl-L-alanyl-D-glutamate => ADP + H+ + phosphate + UDP-N-acetylmuramoyl-L-alanyl-D-gamma-glutamyl-meso-2,6-diaminopimelate | cytosol | 6.3.2.13 | - | -
UDP-N-acetylmuramoyl-L-alanyl-D-glutamyl-meso-2,6-diaminopimeloyl-D-alanyl-D-alanine synthetase | D-Alanyl-D-alanine + ATP + UDP-N-acetylmuramoyl-L-alanyl-D-gamma-glutamyl-meso-2,6-diaminopimelate => ADP + H+ + phosphate + UDP-N-acetylmuramoyl-L-alanyl-D-glutamyl-meso-2,6-diaminopimeloyl-D-alanyl-D-alanine | cytosol | 6.3.2.15 | - | -
Undecaprenyl diphosphate synthase | Farnesyl diphosphate + 8 Isopentenyl diphosphate => 8 Diphosphate + Undecaprenyl diphosphate | cytosol | 2.5.1.31 | Q9S_RS06780 | -

Genes: Q9S_RS08045, Q9S_RS05780, Q9S_RS05785, Q9S_RS05790, Q9S_RS05775, Q9S_RS08175, Q9S_RS06790, Q9S_RS12230, Q9S_RS10330, Q9S_RS10335, 1151199.3.2640_5_4.peg, Q9S_RS08215, Q9S_RS04430, Q9S_RS13195, Q9S_RS18040, Q9S_RS14750, Q9S_RS12350, Q9S_RS09805, 1151199.3.2193_3.peg, 1151199.3.684_3.peg, 1151199.3.912_3.peg, Q9S_RS08070, Q9S_RS08105, Q9S_RS06830, Q9S_RS06825, Q9S_RS08110, Q9S_RS13185, Q9S_RS13190, Q9S_RS09125, Q9S_RS05850, Q9S_RS07035, Q9S_RS06780

Subsystem: Cell wall biosynthesis